Porphyrin metabolism - Wolbachia endosymbiont of Corcyra cephalonica
KEGG pathway wee00860
Organism: Wolbachia endosymbiont of Corcyra cephalonica (Prokaryotes > Bacteria > Alphaproteobacteria > Wolbachia)
Derived from the reference map by orthology, which does not show that the pathway is active here.
Class: Metabolism > Metabolism of cofactors and vitamins

Heme biosynthesis, plants and bacteria, glutamate => heme (module M00121, partly present):
Step 1: L-Glutamate => L-Glutamyl-tRNA(Glu). tRNA(Glu) + L-Glutamate + ATP <=> L-Glutamyl-tRNA(Glu) + Diphosphate + AMP (R05578, EC 6.1.1.17). Catalysed by glutamyl-tRNA synthetase: gltX (LOK48_00775), gltX (LOK48_04425).
Step 2: L-Glutamyl-tRNA(Glu) => (S)-4-Amino-5-oxopentanoate. Reaction R04109. No gene is listed for this step.
Step 3: (S)-4-Amino-5-oxopentanoate => 5-Aminolevulinate. Reaction R02272. No gene is listed for this step.
Step 4: 5-Aminolevulinate => Porphobilinogen. 2 5-Aminolevulinate <=> Porphobilinogen + 2 H2O (R00036, EC 4.2.1.24). Catalysed by porphobilinogen synthase: hemB (LOK48_05545).
Step 5: Porphobilinogen => Hydroxymethylbilane. 4 Porphobilinogen + H2O <=> Hydroxymethylbilane + 4 Ammonia (R00084, EC 2.5.1.61). Catalysed by hydroxymethylbilane synthase: hemC (LOK48_02485).
Step 6: Hydroxymethylbilane => Uroporphyrinogen III. Hydroxymethylbilane <=> Uroporphyrinogen III + H2O (R03165, EC 4.2.1.75). Catalysed by uroporphyrinogen-III synthase: LOK48_05680.
Step 7: Uroporphyrinogen III => Coproporphyrinogen III. Uroporphyrinogen III <=> Coproporphyrinogen III + 4 CO2 (R03197, EC 4.1.1.37). Catalysed by uroporphyrinogen decarboxylase: hemE (LOK48_03460).
Step 8: Coproporphyrinogen III => Protoporphyrinogen IX. Coproporphyrinogen III + Oxygen <=> Protoporphyrinogen IX + 2 CO2 + 2 H2O (R03220, EC 1.3.3.3). Catalysed by coproporphyrinogen III oxidase: hemF (LOK48_03165).
Step 9: Protoporphyrinogen IX => Protoporphyrin. Protoporphyrinogen IX + 3 Acceptor <=> Protoporphyrin + 3 Reduced acceptor (R12605, EC 1.3.99.-). Catalysed by protoporphyrinogen IX oxidase: hemJ (LOK48_00215).
Step 10: Protoporphyrin => Heme. Protoporphyrin + Fe2+ <=> Heme + 2 H+ (R00310, EC 4.98.1.1). Catalysed by protoporphyrin/coproporphyrin ferrochelatase: hemH (LOK48_03885).

Further reactions:
  Coproporphyrin III => Fe-coproporphyrin III. Fe-coproporphyrin III + 2 H+ <=> Coproporphyrin III + Fe2+ (R11329, EC 4.99.1.9). Catalysed by protoporphyrin/coproporphyrin ferrochelatase: hemH.
  Glycine => 5-Aminolevulinate. Succinyl-CoA + Glycine <=> 5-Aminolevulinate + CoA + CO2 (R00830, EC 2.3.1.37). Catalysed by 5-aminolevulinate synthase: hemA (LOK48_03770).
  Uroporphyrinogen I => Coproporphyrinogen I. Uroporphyrinogen I <=> Coproporphyrinogen I + 4 CO2 (R04972, EC 4.1.1.37). Catalysed by uroporphyrinogen decarboxylase: hemE.
  Fe2+ => Fe3+. Oxygen + 4 Fe2+ + 4 H+ <=> 4 Fe3+ + 2 H2O (R00078, EC 1.16.3.1). Catalysed by bacterioferritin: bfr (LOK48_00975).
  Heme => Heme O. Heme + H2O + trans,trans-Farnesyl diphosphate <=> Heme O + Diphosphate (R07411, EC 2.5.1.141). Catalysed by heme o synthase: LOK48_00235.
  Heme O => Heme A. Heme O + H2O + 2 Acceptor <=> Heme A + 2 Reduced acceptor (R07412, EC 1.17.99.9). Catalysed by heme a synthase: LOK48_04410.
  5-Methoxy-6-methylbenzimidazole <=> Dimethylbenzimidazole (R12856). Catalysed by 5-methoxy-6-methylbenzimidazole methyltransferase: LOK48_05995.
